One subsystem of KBase model GCF_000230895.2, a genome-scale metabolic model of Mycolicibacterium rhodesiae NBB3: 33 reactions and 43 genes.
The model file names no subsystems; reactions are grouped by the subsystem or pathway that their identifiers have in BiGG, VMH, KEGG or MetaCyc, so a group may be only a fragment of its pathway.

reaction | equation | compartment | EC | gene rule | PMID
D-glucosamine transport via PEP:Pyr PTS | Phosphoenolpyruvate [cytosol] + GLUM [extracellular space] <=> Pyruvate [cytosol] + D-Glucosamine phosphate [cytosol] | several | - | MYCRHN_RS07965 | -
D-fructose transport via PEP:Pyr PTS | Phosphoenolpyruvate [cytosol] + D-Fructose [extracellular space] <=> Pyruvate [cytosol] + D-fructose-1-phosphate [cytosol] | several | - | MYCRHN_RS07980 and MYCRHN_RS07965 | -
mannitol transport via PEP:Pyr PTS | Phosphoenolpyruvate [cytosol] + D-Mannitol [extracellular space] <=> Pyruvate [cytosol] + D-mannitol-1-phosphate [cytosol] | several | - | MYCRHN_RS07965 | -
maltose transport via PEP:Pyr PTS | Phosphoenolpyruvate [cytosol] + Maltose [extracellular space] <=> Pyruvate [cytosol] + maltose-6-phosphate [cytosol] | several | - | MYCRHN_RS07965 | -
sucrose transport via PEP:Pyr PTS | Phosphoenolpyruvate [cytosol] + Sucrose [extracellular space] <=> Pyruvate [cytosol] + 6-Phosphosucrose [cytosol] | several | - | MYCRHN_RS07965 | -
Galactitol transport via PEP:Pyr PTS | Phosphoenolpyruvate [cytosol] + Dulcose [extracellular space] <=> Pyruvate [cytosol] + Galactitol 1-phosphate [cytosol] | several | - | MYCRHN_RS07965 | -
N-Acetyl-D-glucosamine transport via PEP:Pyr PTS | Phosphoenolpyruvate [cytosol] + N-Acetyl-D-glucosamine [extracellular space] <=> Pyruvate [cytosol] + N-Acetyl-D-glucosamine 6-phosphate [cytosol] | several | - | MYCRHN_RS07965 and MYCRHN_RS30100 and MYCRHN_RS30095 | -
arbutin transport via PEP:Pyr PTS | Phosphoenolpyruvate [cytosol] + Ursin [extracellular space] <=> Pyruvate [cytosol] + Arbutin-6P [cytosol] | several | - | MYCRHN_RS07965 | -
D-sorbitol transport via PEP:Pyr PTS | Phosphoenolpyruvate [cytosol] + Sorbitol [extracellular space] <=> Pyruvate [cytosol] + Sorbitol 6-phosphate [cytosol] | several | - | MYCRHN_RS07965 | -
D-mannose transport via PEP:Pyr PTS | Phosphoenolpyruvate [cytosol] + D-Mannose [extracellular space] <=> Pyruvate [cytosol] + D-mannose-6-phosphate [cytosol] | several | - | MYCRHN_RS07965 | -
D-glucose transport via PEP:Pyr PTS | D-Glucose [extracellular space] + Phosphoenolpyruvate [cytosol] <=> Pyruvate [cytosol] + D-glucose-6-phosphate [cytosol] | several | - | MYCRHN_RS07965 | -
trehalose transport via PEP:Pyr PTS | Phosphoenolpyruvate [cytosol] + TRHL [extracellular space] <=> Pyruvate [cytosol] + Trehalose 6-phosphate [cytosol] | several | - | MYCRHN_RS07965 | -
nonpolar-amino-acid-transporting ATPase | H2O [cytosol] + ATP [cytosol] + L-Leucine [extracellular space] => ADP [cytosol] + Phosphate [cytosol] + H+ [cytosol] + L-Leucine [cytosol] | several | 3.6.3.22 | MYCRHN_RS22390 or MYCRHN_RS22370 or MYCRHN_RS22380 or MYCRHN_RS22385 or MYCRHN_RS22375 | -
arginine/ornithine antiporter | L-Arginine [extracellular space] + Ornithine [cytosol] <=> L-Arginine [cytosol] + Ornithine [extracellular space] | several | - | MYCRHN_RS03550 | -
ethanesulfonate transport via ABC system | H2O [cytosol] + ATP [cytosol] + ethanesulfonate [extracellular space] => ADP [cytosol] + Phosphate [cytosol] + H+ [cytosol] + ethanesulfonate [cytosol] | several | - | MYCRHN_RS14340 and MYCRHN_RS24670 and MYCRHN_RS14315 and MYCRHN_RS24680 and MYCRHN_RS14320 and MYCRHN_RS24675 and MYCRHN_RS14345 | -
ATP phosphohydrolase (taurine-importing) | H2O [cytosol] + ATP [cytosol] + Taurine [extracellular space] => ADP [cytosol] + Phosphate [cytosol] + H+ [cytosol] + Taurine [cytosol] | several | 3.6.3.36, 3.A.1.17.- | (MYCRHN_RS14340 and MYCRHN_RS24670 and MYCRHN_RS14315 and MYCRHN_RS24680 and MYCRHN_RS14320 and MYCRHN_RS24675 and MYCRHN_RS14345) or MYCRHN_RS20970 | -
spermidine transport via ABC system | H2O [cytosol] + ATP [cytosol] + Spermidine [extracellular space] => ADP [cytosol] + Phosphate [cytosol] + H+ [cytosol] + Spermidine [cytosol] | several | 3.6.3.31 | MYCRHN_RS24540 and MYCRHN_RS19815 and MYCRHN_RS24550 and MYCRHN_RS24555 and MYCRHN_RS19820 and MYCRHN_RS19810 and MYCRHN_RS19805 | -
putrescine transport via ABC system | H2O [cytosol] + ATP [cytosol] + Putrescine [extracellular space] => ADP [cytosol] + Phosphate [cytosol] + H+ [cytosol] + Putrescine [cytosol] | several | 3.6.3.31 | MYCRHN_RS19805 and MYCRHN_RS19815 and MYCRHN_RS24540 and MYCRHN_RS24550 and MYCRHN_RS24555 and MYCRHN_RS19820 and MYCRHN_RS19810 | -
ATP phosphohydrolase (disaccharide-importing) | H2O [cytosol] + ATP [cytosol] + Amylotriose [extracellular space] => ADP [cytosol] + Phosphate [cytosol] + H+ [cytosol] + Amylotriose [cytosol] | several | 3.6.3.18 | MYCRHN_RS15985 and MYCRHN_RS18060 and MYCRHN_RS18045 and MYCRHN_RS18055 | -
Maltose-ABC transport | H2O [cytosol] + ATP [cytosol] + Maltose [extracellular space] => ADP [cytosol] + Phosphate [cytosol] + H+ [cytosol] + Maltose [cytosol] | several | 3.6.3.18, 3.6.3.19, 3.A.1.1.- | (MYCRHN_RS15985 and MYCRHN_RS18060) or (MYCRHN_RS18045 and MYCRHN_RS18055) | -
Isethionate transport via ABC system | H2O [cytosol] + ATP [cytosol] + Isethionate [extracellular space] => ADP [cytosol] + Phosphate [cytosol] + H+ [cytosol] + Isethionate [cytosol] | several | - | MYCRHN_RS14340 and MYCRHN_RS24670 and MYCRHN_RS14315 and MYCRHN_RS24680 and MYCRHN_RS14320 and MYCRHN_RS24675 and MYCRHN_RS14345 | -
butanesulfonate transport via ABC system | H2O [cytosol] + ATP [cytosol] + butanesulfonate [extracellular space] => ADP [cytosol] + Phosphate [cytosol] + H+ [cytosol] + butanesulfonate [cytosol] | several | - | MYCRHN_RS14340 and MYCRHN_RS24670 and MYCRHN_RS14315 and MYCRHN_RS24680 and MYCRHN_RS14320 and MYCRHN_RS24675 and MYCRHN_RS14345 | -
Glycine betaine transport via ABC system | H2O [cytosol] + ATP [cytosol] + BET [extracellular space] => ADP [cytosol] + Phosphate [cytosol] + H+ [cytosol] + BET [cytosol] | several | 3.A.1.12.- | (MYCRHN_RS09790 and MYCRHN_RS24765) or (MYCRHN_RS09785 and MYCRHN_RS24755) or MYCRHN_RS09800 | -
formate transport in via proton symport | Formate [extracellular space] + H+ [extracellular space] <=> Formate [cytosol] + H+ [cytosol] | several | - | MYCRHN_RS00335 | -
nonpolar-amino-acid-transporting ATPase | H2O [cytosol] + ATP [cytosol] + L-Proline [extracellular space] => ADP [cytosol] + Phosphate [cytosol] + H+ [cytosol] + L-Proline [cytosol] | several | 3.6.3.22 | (MYCRHN_RS09790 and MYCRHN_RS24765) or (MYCRHN_RS09785 and MYCRHN_RS24755) | -
manganese transport in via proton symport | Mn2+ [extracellular space] + H+ [extracellular space] => Mn2+ [cytosol] + H+ [cytosol] | several | 2.A.55.-.- | MYCRHN_RS29450 and MYCRHN_RS15905 | -
sulfoacetate transport via ABC system | H2O [cytosol] + ATP [cytosol] + Sulfoacetate [extracellular space] => ADP [cytosol] + Phosphate [cytosol] + H+ [cytosol] + Sulfoacetate [cytosol] | several | - | MYCRHN_RS14340 and MYCRHN_RS24670 and MYCRHN_RS14315 and MYCRHN_RS24680 and MYCRHN_RS14320 and MYCRHN_RS24675 and MYCRHN_RS14345 | -
maltohexaose transport via ABC system | H2O [cytosol] + ATP [cytosol] + Maltohexaose [extracellular space] => ADP [cytosol] + Phosphate [cytosol] + H+ [cytosol] + Maltohexaose [cytosol] | several | - | MYCRHN_RS18055 or (MYCRHN_RS15985 and MYCRHN_RS18060) or MYCRHN_RS18045 | -
nonpolar-amino-acid-transporting ATPase | H2O [cytosol] + ATP [cytosol] + L-Isoleucine [extracellular space] => ADP [cytosol] + Phosphate [cytosol] + H+ [cytosol] + L-Isoleucine [cytosol] | several | 3.6.3.22 | MYCRHN_RS22390 or MYCRHN_RS22370 or MYCRHN_RS22380 or MYCRHN_RS22385 or MYCRHN_RS22375 | -
methanesulfonate transport via ABC system | H2O [cytosol] + ATP [cytosol] + methanesulfonate [extracellular space] => ADP [cytosol] + Phosphate [cytosol] + H+ [cytosol] + methanesulfonate [cytosol] | several | - | MYCRHN_RS14340 and MYCRHN_RS24670 and MYCRHN_RS14315 and MYCRHN_RS24680 and MYCRHN_RS14320 and MYCRHN_RS24675 and MYCRHN_RS14345 | -
ATP phosphohydrolase (polar-amino-acid-importing) | H2O [cytosol] + ATP [cytosol] + L-Glutamine [extracellular space] => ADP [cytosol] + Phosphate [cytosol] + L-Glutamine [cytosol] + H+ [cytosol] | several | 3.6.3.21, 7.4.2.1 | MYCRHN_RS04145 and MYCRHN_RS06215 and MYCRHN_RS04150 and MYCRHN_RS22320 and MYCRHN_RS26040 | -
nonpolar-amino-acid-transporting ATPase | H2O [cytosol] + ATP [cytosol] + L-Valine [extracellular space] => ADP [cytosol] + Phosphate [cytosol] + H+ [cytosol] + L-Valine [cytosol] | several | 3.6.3.22 | MYCRHN_RS22390 or MYCRHN_RS22370 or MYCRHN_RS22380 or MYCRHN_RS22385 or MYCRHN_RS22375 | -
thiamine transport via ABC system | H2O [cytosol] + ATP [cytosol] + Thiamin [extracellular space] => ADP [cytosol] + Phosphate [cytosol] + H+ [cytosol] + Thiamin [cytosol] | several | 7.6.2.p | MYCRHN_RS08025 | -

Subsystem: Transport, Inner Membrane